KBase model GCF_000190595.1: Riboflavin metabolism
Organism: Cellulophaga lytica DSM 7489
9 reactions and 5 genes.
The model file names no subsystems; reactions are grouped by the subsystem or pathway that their identifiers have in BiGG, VMH, KEGG or MetaCyc, so a group may be only a fragment of its pathway.

1. D-ribulose 5-phosphate formate-lyase (L-3,4-dihydroxybutan-2-one 4-phosphate-forming) (rxn05040_c0), EC 4.1.99.12
   D-Ribulose5-phosphate => Formate + H+ + 3-4-dihydroxy-2-butanone4-phosphate  (cytosol)
   Genes: ribB [CELLY_RS15255]

2. 5-amino-6-(D-ribitylamino)uracil butanedionetransferase (rxn03080_c0), EC 2.5.1.78
   4--1-D-Ribitylamino-5-aminouracil + 3-4-dihydroxy-2-butanone4-phosphate <=> 2 H2O + Phosphate + H+ + 6-7-Dimethyl-8--1-D-ribityllumazine  (cytosol)
   Genes: ribH [CELLY_RS01280]

3. 6,7-Dimethyl-8-(1-D-ribityl)lumazine:6,7-dimethyl-8-(1-D-ribityl)lumazine 2,3-butanediyltransferase (rxn00048_c0), EC 2.5.1.9
   H+ + 2 6-7-Dimethyl-8--1-D-ribityllumazine => Riboflavin + 4--1-D-Ribitylamino-5-aminouracil  (cytosol)
   Genes: CELLY_RS06395

4. ATP:riboflavin 5'-phosphotransferase (rxn00392_c0), EC 2.7.1.26
   ATP + Riboflavin <=> ADP + FMN + H+  (cytosol)
   Genes: CELLY_RS08870

5. ATP:FMN adenylyltransferase (rxn00122_c0), EC 2.7.7.2
   ATP + FMN => PPi + FAD  (cytosol)
   Genes: CELLY_RS08870

6. GTP 7,8-8,9-dihydrolase (diphosphate-forming) (rxn00300_c0), EC 3.5.4.25
   3 H2O + GTP => PPi + Formate + 3 H+ + 2,5-Diamino-6-(5'-phosphoribosylamino)-4-pyrimidineone  (cytosol)
   Genes: ribB [CELLY_RS15255]

7. 2,5-Diamino-6-hydroxy-4-(5-phosphoribosylamino)-pyrimidine 2-aminohydrolase (rxn02475_c0), EC 3.5.4.26
   H2O + H+ + 2,5-Diamino-6-(5'-phosphoribosylamino)-4-pyrimidineone => NH3 + 5-Amino-6--5-phosphoribosylaminouracil  (cytosol)
   Genes: ribD [CELLY_RS16545]

8. 5-amino-6-(5-phosphoribitylamino)uracil:NADP+ 1'-oxidoreductase (rxn02474_c0), EC 1.1.1.193
   NADP + 5-Amino-6--5-phosphoribitylaminouracil <=> NADPH + H+ + 5-Amino-6--5-phosphoribosylaminouracil  (cytosol)
   Genes: ribD [CELLY_RS16545]

9. pyrimidine phosphatase (rxn05039_c0), EC 3.1.3.-, 3.1.3.104
   H2O + 5-Amino-6--5-phosphoribitylaminouracil => Phosphate + 4--1-D-Ribitylamino-5-aminouracil  (cytosol)

Genes: ribB, CELLY_RS08870, ribH, CELLY_RS06395, ribD